Lactobacillus paralimentarius DSM 13961 = JCM 10707 (Tjmoutinho/Lactobacillus): Valine, leucine and isoleucine degradation
Organism: Companilactobacillus paralimentarius
4 reactions and 3 genes.
The model file names no subsystems; reactions are grouped by the subsystem or pathway that their identifiers have in BiGG, VMH, KEGG or MetaCyc, so a group may be only a fragment of its pathway.

reaction | equation | compartment | EC | gene rule | PMID
rxn01575_c: L-Isoleucine:2-oxoglutarate aminotransferase | 2-Oxoglutarate + L-Isoleucine <-> L-Glutamate + 3MOP | cytosol | 2.6.1.42 | 1423765_._3_._peg_._1849 or 1423765_._3_._peg_._1850 | -
rxn00903_c: L-Valine:2-oxoglutarate aminotransferase | 2-Oxoglutarate + L-Valine <-> L-Glutamate + 3-Methyl-2-oxobutanoate | cytosol | 2.6.1.42, 2.6.1.6 | 1423765_._3_._peg_._1849 or 1423765_._3_._peg_._1850 | -
rxn00806_c: L-Leucine:2-oxoglutarate aminotransferase | 2-Oxoglutarate + L-Leucine <-> L-Glutamate + 4MOP | cytosol | 2.6.1.42, 2.6.1.6, 2.6.1.67 | 1423765_._3_._peg_._1849 or 1423765_._3_._peg_._1850 | -
rxn00676_c: acetyl-CoA:propanoyl-CoA 2-C-acetyltransferase | Acetyl-CoA + Propionyl-CoA <-> CoA + 2-Methylacetoacetyl-CoA | cytosol | 2.3.1.16, 2.3.1.9 | 1423765_._3_._peg_._1842 | -

Genes: 1423765_._3_._peg_._1849, 1423765_._3_._peg_._1850, 1423765_._3_._peg_._1842